Alanine, aspartate and glutamate metabolism in Mitsuokella multacida (metagenomic species pangenome msp_0482)
Subsystem of Gut microbiome atlas model msp_0482, a genome-scale metabolic model of Mitsuokella multacida (metagenomic species pangenome msp_0482). It holds 18 reactions.
The model file names no subsystems; reactions are grouped by the subsystem or pathway that their identifiers have in BiGG, VMH, KEGG or MetaCyc, so a group may be only a fragment of its pathway.

- H2O + 2-Oxoglutaramate → NH3 + 2-Oxoglutarate in the cytosol. 2-Oxoglutaramate amidohydrolase (EC 3.5.1.3), no gene assigned.
- NADPH + 2-Oxoglutarate + L-Glutamine + H+ → NADP + 2 L-Glutamate in the cytosol. L-Glutamate:NADP+ oxidoreductase (transaminating) (EC 1.4.1.13), no gene assigned.
- ATP + NH3 + L-Glutamate → ADP + Phosphate + L-Glutamine + H+ in the cytosol. L-Glutamate:ammonia ligase (ADP-forming) (EC 6.3.1.2), no gene assigned.
- H2O + L-Glutamine → NH3 + L-Glutamate in the cytosol. L-Glutamine amidohydrolase (EC 3.5.1.2, 3.5.1.38, 6.3.5.5), no gene assigned.
- 2-Oxoglutarate + L-Aspartate ⇌ L-Glutamate + Oxaloacetate in the cytosol. L-Aspartate:2-oxoglutarate aminotransferase (EC 2.6.1.1), no gene assigned.
- 2-Oxoglutarate + GABA ⇌ L-Glutamate + 4-Oxobutanoate in the cytosol. 4-Aminobutanoate:2-oxoglutarate aminotransferase (EC 2.6.1.19), no gene assigned.
- H2O + NAD + 4-Oxobutanoate → NADH + Succinate + 2 H+ in the cytosol. Succinate-semialdehyde:NAD+ oxidoreductase (EC 1.2.1.16, 1.2.1.24), no gene assigned.
- H2O + NADP + 4-Oxobutanoate → NADPH + Succinate + 2 H+ in the cytosol. Succinate-semialdehyde:NADP+ oxidoreductase (EC 1.2.1.16), no gene assigned.
- H2O + ATP + L-Aspartate + L-Glutamine → PPi + AMP + L-Glutamate + L-Asparagine in the cytosol. L-aspartate:L-glutamine amido-ligase (AMP-forming) (EC 6.3.5.4), no gene assigned.
- H2O + L-Asparagine → NH3 + L-Aspartate in the cytosol. L-Asparagine amidohydrolase (EC 3.5.1.1, 3.5.1.38), no gene assigned.
- L-Aspartate → NH3 + Fumarate in the cytosol. L-Aspartate ammonia-lyase (EC 3.5.1.38, 4.3.1.1), no gene assigned.
- L-Aspartate ⇌ D-Aspartate in the cytosol. L-Aspartate racemase (EC 5.1.1.13), no gene assigned.
- ATP + L-Aspartate + Citrulline ⇌ PPi + AMP + L-Argininosuccinate in the cytosol. L-Citrulline:L-aspartate ligase (AMP-forming) (EC 6.3.4.5), no gene assigned.
- L-Argininosuccinate → L-Arginine + Fumarate in the cytosol. N-(L-Argininosuccinate) arginie-lyase (EC 4.3.2.1), no gene assigned.
- L-Glutamine + D-fructose-6-phosphate → L-Glutamate + D-Glucosamine phosphate in the cytosol. L-Glutamine:D-fructose-6-phosphate aminotransferase (hexose (EC 2.6.1.16), no gene assigned.
- NADPH + NH3 + 2-Oxoglutarate + H+ → H2O + NADP + L-Glutamate in the cytosol. L-Glutamate:NADP+ oxidoreductase (deaminating) (EC 1.4.1.3, 1.4.1.4), no gene assigned.
- H2O + 2-Oxosuccinamate → NH3 + Oxaloacetate in the cytosol. 2-Oxosuccinamate amidohydrolase (EC 3.5.1.3), no gene assigned.
- NADH + NH3 + Pyruvate + H+ → H2O + NAD + L-Alanine in the cytosol. L-Alanine:NAD+ oxidoreductase (deaminating) (EC 1.4.1.1), no gene assigned.